# Cardiolipin Biosynthesis CL(22:5(4Z,7Z,10Z,13Z,16Z)/16:0/22:5(4Z,7Z,10Z,13Z,16Z)/20:4(5Z,8Z,11Z,14Z)) (SMP0029828, PW030705)

Organism: Homo sapiens
Category: Metabolic

## Description
Cardiolipin (CL) is an important component of the inner mitochondrial membrane where it constitutes about 20% of the total lipid composition. It is essential for the optimal function of numerous enzymes that are involved in mitochondrial energy metabolism. (Wikipedia) Cardiolipin biosynthesis occurs mainly in the mitochondria, but there also exists an alternative synthesis route for CDP-diacylglycerol that takes place in the endoplasmic reticulum. This second route may supplement this pathway. All membrane-localized enzymes are coloured dark green in the image. First, dihydroxyacetone phosphate (or glycerone phosphate) from glycolysis is used by the cytosolic enzyme glycerol-3-phosphate dehydrogenase [NAD(+)] to synthesize sn-glycerol 3-phosphate. Second, the mitochondrial outer membrane enzyme glycerol-3-phosphate acyltransferase esterifies an acyl-group to the sn-1 position of sn-glycerol 3-phosphate to form 1-acyl-sn-glycerol 3-phosphate (lysophosphatidic acid or LPA). Third, the enzyme 1-acyl-sn-glycerol-3-phosphate acyltransferase converts LPA into phosphatidic acid (PA or 1,2-diacyl-sn-glycerol 3-phosphate) by esterifying an acyl-group to the sn-2 position of the glycerol backbone. PA is then transferred to the inner mitochondrial membrane to continue cardiolipin synthesis. Fourth, magnesium-dependent phosphatidate cytidylyltransferase catalyzes the conversion of PA into CDP-diacylglycerol. Fifth, CDP-diacylglycerol--glycerol-3-phosphate 3-phosphatidyltransferase synthesizes phosphatidylglycerophosphate (PGP). Sixth, phosphatidylglycerophosphatase and protein-tyrosine phosphatase dephosphorylates PGP to form phosphatidylglycerol (PG). Last, cardiolipin synthase catalyzes the synthesis of cardiolipin by transferring a phosphatidyl group from a second CDP-diacylglycerol to PG. It requires a divalent metal cation cofactor.

## Reactions and transport
1. NADH + Dihydroxyacetone phosphate + Hydrogen Ion => NAD + Glycerol 3-phosphate; enzyme: Glycerol-3-phosphate dehydrogenase [NAD(+)], cytoplasmic (GPD1)
2. Osbondoyl-CoA + Glycerol 3-phosphate => Coenzyme A + LPA(22:5(4Z,7Z,10Z,13Z,16Z)/0:0); enzyme: Glycerol-3-phosphate acyltransferase 1, mitochondrial (GPAM)
3. Palmityl-CoA + LPA(22:5(4Z,7Z,10Z,13Z,16Z)/0:0) => Coenzyme A + PA(22:5(4Z,7Z,10Z,13Z,16Z)/16:0); enzyme: 1-acyl-sn-glycerol-3-phosphate acyltransferase epsilon (AGPAT5)
4. Cytidine triphosphate + PA(22:5(4Z,7Z,10Z,13Z,16Z)/16:0) => Pyrophosphate + CDP-DG(22:5(4Z,7Z,10Z,13Z,16Z)/16:0); enzyme: Phosphatidate cytidylyltransferase 2 (CDS2); EC 2.7.7.41
5. Glycerol 3-phosphate + CDP-DG(22:5(4Z,7Z,10Z,13Z,16Z)/16:0) => Cytidine monophosphate + PGP(22:5(4Z,7Z,10Z,13Z,16Z)/16:0); enzyme: CDP-diacylglycerol--glycerol-3-phosphate 3-phosphatidyltransferase, mitochondrial (PGS1); EC 2.7.8.5
6. Water + PGP(22:5(4Z,7Z,10Z,13Z,16Z)/16:0) => PG(22:5(4Z,7Z,10Z,13Z,16Z)/16:0) + Phosphate; enzyme: Phosphatidylglycerophosphatase and protein-tyrosine phosphatase 1 (PTPMT1)
7. PG(22:5(4Z,7Z,10Z,13Z,16Z)/16:0) + CDP-DG(22:5(4Z,7Z,10Z,13Z,16Z)/20:4(5Z,8Z,11Z,14Z)) => Cytidine monophosphate + CL(22:5(4Z,7Z,10Z,13Z,16Z)/16:0/22:5(4Z,7Z,10Z,13Z,16Z)/20:4(5Z,8Z,11Z,14Z)); enzyme: Cardiolipin synthase (CRLS1)

## Linked pathways
Glycolysis via Dihydroxyacetone phosphate

## Proteins
Phosphatidate cytidylyltransferase 2 (CDS2, O95674); Cardiolipin synthase (CRLS1, Q9UJA2); CDP-diacylglycerol--glycerol-3-phosphate 3-phosphatidyltransferase, mitochondrial (PGS1, Q32NB8); Glycerol-3-phosphate acyltransferase 1, mitochondrial (GPAM, Q9HCL2); Glycerol-3-phosphate dehydrogenase [NAD(+)], cytoplasmic (GPD1, P21695); Phosphatidylglycerophosphatase and protein-tyrosine phosphatase 1 (PTPMT1, Q8WUK0); 1-acyl-sn-glycerol-3-phosphate acyltransferase epsilon (AGPAT5, Q9NUQ2)

## Metabolites
CDP-DG(22:5(4Z,7Z,10Z,13Z,16Z)/16:0); CDP-DG(22:5(4Z,7Z,10Z,13Z,16Z)/20:4(5Z,8Z,11Z,14Z)); CL(22:5(4Z,7Z,10Z,13Z,16Z)/16:0/22:5(4Z,7Z,10Z,13Z,16Z)/20:4(5Z,8Z,11Z,14Z)); Coenzyme A; Cytidine monophosphate; Cytidine triphosphate; Dihydroxyacetone phosphate; Glycerol 3-phosphate; Hydrogen Ion; LPA(22:5(4Z,7Z,10Z,13Z,16Z)/0:0); NAD; NADH; Osbondoyl-CoA; PA(22:5(4Z,7Z,10Z,13Z,16Z)/16:0); PG(22:5(4Z,7Z,10Z,13Z,16Z)/16:0); PGP(22:5(4Z,7Z,10Z,13Z,16Z)/16:0); Palmityl-CoA; Phosphate; Pyrophosphate; Water

## References
PMID 16678169, PMID 21173190, PMID 22409430, PMID 18238778, PMID 16460752, PMID 24549054, PMID 7772607, PMID 14702039, PMID 17974005